Vitamin b6 metabolism in Saccharomyces cerevisiae S288C
Subsystem of Model Exported from COBRA Toolbox (hongzhonglu/yeast_GEM_multi_omics_analysis), a genome-scale metabolic model of Saccharomyces cerevisiae S288C. It holds 9 reactions and 4 genes.

1. 4-hydroxy-L-threonine synthase
   4-(phosphonooxy)-L-threonine + H2O → 4-hydroxy-L-threonine + phosphate  (cytoplasm)
   Genes: THR4 [YCR053W]

2. pyridoxine 5'-phosphate oxidase
   oxygen + pyridoxine 5'-phosphate → hydrogen peroxide + pyridoxal 5'-phosphate  (cytoplasm)
   Genes: PDX3 [YBR035C]
   Note: rxnDirection curated (PR #227)

3. pyridoxine oxidase
   oxygen + pyridoxine → hydrogen peroxide + pyridoxal  (cytoplasm)
   Genes: PDX3 [YBR035C]

4. pyridoxal oxidase
   ammonium + 2 H2O + 0.5 oxygen + pyridoxal → 2 hydrogen peroxide + pyridoxamine  (cytoplasm)
   Genes: PDX3 [YBR035C]

5. pyridoxamine kinase
   ATP + pyridoxamine → ADP + H+ + pyridoxamine 5'-phosphate  (cytoplasm)
   Genes: BUD17 [YNR027W]

6. pyridoxamine 5'-phosphate oxidase
   H2O + oxygen + pyridoxamine 5'-phosphate → ammonium + hydrogen peroxide + pyridoxal 5'-phosphate  (cytoplasm)
   Genes: PDX3 [YBR035C]

7. pyridoxamine phosphatase
   H2O + pyridoxamine 5'-phosphate → phosphate + pyridoxamine  (cytoplasm)

8. pyridoxal kinase
   ATP + pyridoxal → ADP + H+ + pyridoxal 5'-phosphate  (cytoplasm)
   Genes: BUD17 [YNR027W]

9. Pyridoxine:NADP+ 4-oxidoreductase
   NADP(+) + pyridoxine ⇌ H+ + NADPH + pyridoxal  (cytoplasm)
   Genes: YPR127W
   Note: added after new annotation (PR #142)